1-acyl-sn-glycerol-3-phosphate acyltransferase alpha (gene AGPAT1, UniProt Q99943, HMDBP01581, locus 6p21.3); also called 1-AGP acyltransferase 1, 1-AGPAT 1, 1-acylglycerol-3-phosphate O-acyltransferase 1, LPAAT-alpha, Lysophosphatidic acid acyltransferase alpha, Protein G15 (part 65 of 96)

Organism: Homo sapiens

Pathways:
De Novo Triacylglycerol Biosynthesis TG(22:0/a-17:0/a-13:0) (SMP36404); De Novo Triacylglycerol Biosynthesis TG(22:0/a-17:0/a-15:0) (SMP36405); De Novo Triacylglycerol Biosynthesis TG(22:0/a-17:0/a-17:0) (SMP36406); De Novo Triacylglycerol Biosynthesis TG(22:0/a-17:0/a-21:0) (SMP36407); De Novo Triacylglycerol Biosynthesis TG(22:0/a-17:0/a-25:0) (SMP36408); De Novo Triacylglycerol Biosynthesis TG(22:0/a-17:0/i-12:0) (SMP36409); De Novo Triacylglycerol Biosynthesis TG(22:0/a-17:0/i-13:0) (SMP36410); De Novo Triacylglycerol Biosynthesis TG(22:0/a-17:0/i-14:0) (SMP36411); De Novo Triacylglycerol Biosynthesis TG(22:0/a-17:0/i-15:0) (SMP36412); De Novo Triacylglycerol Biosynthesis TG(22:0/a-17:0/i-16:0) (SMP36413); De Novo Triacylglycerol Biosynthesis TG(22:0/a-17:0/i-17:0) (SMP36414); De Novo Triacylglycerol Biosynthesis TG(22:0/a-17:0/i-18:0) (SMP36415); De Novo Triacylglycerol Biosynthesis TG(22:0/a-17:0/i-19:0) (SMP36416); De Novo Triacylglycerol Biosynthesis TG(22:0/a-17:0/i-20:0) (SMP36417); De Novo Triacylglycerol Biosynthesis TG(22:0/a-17:0/i-21:0) (SMP36418); De Novo Triacylglycerol Biosynthesis TG(22:0/a-17:0/i-22:0) (SMP36419); De Novo Triacylglycerol Biosynthesis TG(22:0/a-17:0/i-24:0) (SMP36420); De Novo Triacylglycerol Biosynthesis TG(22:0/a-21:0/10:0) (SMP36421); De Novo Triacylglycerol Biosynthesis TG(22:0/a-21:0/12:0) (SMP36422); De Novo Triacylglycerol Biosynthesis TG(22:0/a-21:0/13:0) (SMP36423); De Novo Triacylglycerol Biosynthesis TG(22:0/a-21:0/14:0) (SMP36424); De Novo Triacylglycerol Biosynthesis TG(22:0/a-21:0/15:0) (SMP36425); De Novo Triacylglycerol Biosynthesis TG(22:0/a-21:0/16:0) (SMP36426); De Novo Triacylglycerol Biosynthesis TG(22:0/a-21:0/17:0) (SMP36427); De Novo Triacylglycerol Biosynthesis TG(22:0/a-21:0/18:0) (SMP36428); De Novo Triacylglycerol Biosynthesis TG(22:0/a-21:0/19:0) (SMP36429); De Novo Triacylglycerol Biosynthesis TG(22:0/a-21:0/20:0) (SMP36430); De Novo Triacylglycerol Biosynthesis TG(22:0/a-21:0/21:0) (SMP36431); De Novo Triacylglycerol Biosynthesis TG(22:0/a-21:0/8:0) (SMP36432); De Novo Triacylglycerol Biosynthesis TG(22:0/a-21:0/a-13:0) (SMP36433); De Novo Triacylglycerol Biosynthesis TG(22:0/a-21:0/a-15:0) (SMP36434); De Novo Triacylglycerol Biosynthesis TG(22:0/a-21:0/a-17:0) (SMP36435); De Novo Triacylglycerol Biosynthesis TG(22:0/a-21:0/a-21:0) (SMP36436); De Novo Triacylglycerol Biosynthesis TG(22:0/a-21:0/a-25:0) (SMP36437); De Novo Triacylglycerol Biosynthesis TG(22:0/a-21:0/i-12:0) (SMP36438); De Novo Triacylglycerol Biosynthesis TG(22:0/a-21:0/i-13:0) (SMP36439); De Novo Triacylglycerol Biosynthesis TG(22:0/a-21:0/i-14:0) (SMP36440); De Novo Triacylglycerol Biosynthesis TG(22:0/a-21:0/i-15:0) (SMP36441); De Novo Triacylglycerol Biosynthesis TG(22:0/a-21:0/i-16:0) (SMP36442); De Novo Triacylglycerol Biosynthesis TG(22:0/a-21:0/i-17:0) (SMP36443); De Novo Triacylglycerol Biosynthesis TG(22:0/a-21:0/i-18:0) (SMP36444); De Novo Triacylglycerol Biosynthesis TG(22:0/a-21:0/i-19:0) (SMP36445); De Novo Triacylglycerol Biosynthesis TG(22:0/a-21:0/i-20:0) (SMP36446); De Novo Triacylglycerol Biosynthesis TG(22:0/a-21:0/i-21:0) (SMP36447); De Novo Triacylglycerol Biosynthesis TG(22:0/a-21:0/i-22:0) (SMP36448); De Novo Triacylglycerol Biosynthesis TG(22:0/a-21:0/i-24:0) (SMP36449); De Novo Triacylglycerol Biosynthesis TG(22:0/a-25:0/10:0) (SMP36450); De Novo Triacylglycerol Biosynthesis TG(22:0/a-25:0/12:0) (SMP36451); De Novo Triacylglycerol Biosynthesis TG(22:0/a-25:0/13:0) (SMP36452); De Novo Triacylglycerol Biosynthesis TG(22:0/a-25:0/14:0) (SMP36453); De Novo Triacylglycerol Biosynthesis TG(22:0/a-25:0/15:0) (SMP36454); De Novo Triacylglycerol Biosynthesis TG(22:0/a-25:0/16:0) (SMP36455); De Novo Triacylglycerol Biosynthesis TG(22:0/a-25:0/17:0) (SMP36456); De Novo Triacylglycerol Biosynthesis TG(22:0/a-25:0/18:0) (SMP36457); De Novo Triacylglycerol Biosynthesis TG(22:0/a-25:0/19:0) (SMP36458); De Novo Triacylglycerol Biosynthesis TG(22:0/a-25:0/20:0) (SMP36459); De Novo Triacylglycerol Biosynthesis TG(22:0/a-25:0/21:0) (SMP36460); De Novo Triacylglycerol Biosynthesis TG(22:0/a-25:0/8:0) (SMP36461); De Novo Triacylglycerol Biosynthesis TG(22:0/a-25:0/a-13:0) (SMP36462); De Novo Triacylglycerol Biosynthesis TG(22:0/a-25:0/a-15:0) (SMP36463); De Novo Triacylglycerol Biosynthesis TG(22:0/a-25:0/a-17:0) (SMP36464); De Novo Triacylglycerol Biosynthesis TG(22:0/a-25:0/a-21:0) (SMP36465); De Novo Triacylglycerol Biosynthesis TG(22:0/a-25:0/a-25:0) (SMP36466); De Novo Triacylglycerol Biosynthesis TG(22:0/a-25:0/i-12:0) (SMP36467); De Novo Triacylglycerol Biosynthesis TG(22:0/a-25:0/i-13:0) (SMP36468); De Novo Triacylglycerol Biosynthesis TG(22:0/a-25:0/i-14:0) (SMP36469); De Novo Triacylglycerol Biosynthesis TG(22:0/a-25:0/i-15:0) (SMP36470); De Novo Triacylglycerol Biosynthesis TG(22:0/a-25:0/i-16:0) (SMP36471); De Novo Triacylglycerol Biosynthesis TG(22:0/a-25:0/i-17:0) (SMP36472); De Novo Triacylglycerol Biosynthesis TG(22:0/a-25:0/i-18:0) (SMP36473); De Novo Triacylglycerol Biosynthesis TG(22:0/a-25:0/i-19:0) (SMP36474); De Novo Triacylglycerol Biosynthesis TG(22:0/a-25:0/i-20:0) (SMP36475); De Novo Triacylglycerol Biosynthesis TG(22:0/a-25:0/i-21:0) (SMP36476); De Novo Triacylglycerol Biosynthesis TG(22:0/a-25:0/i-22:0) (SMP36477); De Novo Triacylglycerol Biosynthesis TG(22:0/a-25:0/i-24:0) (SMP36478); De Novo Triacylglycerol Biosynthesis TG(22:0/i-12:0/10:0) (SMP36479); De Novo Triacylglycerol Biosynthesis TG(22:0/i-12:0/12:0) (SMP36480); De Novo Triacylglycerol Biosynthesis TG(22:0/i-12:0/13:0) (SMP36481); De Novo Triacylglycerol Biosynthesis TG(22:0/i-12:0/14:0) (SMP36482); De Novo Triacylglycerol Biosynthesis TG(22:0/i-12:0/15:0) (SMP36483); De Novo Triacylglycerol Biosynthesis TG(22:0/i-12:0/16:0) (SMP36484); De Novo Triacylglycerol Biosynthesis TG(22:0/i-12:0/17:0) (SMP36485); De Novo Triacylglycerol Biosynthesis TG(22:0/i-12:0/18:0) (SMP36486); De Novo Triacylglycerol Biosynthesis TG(22:0/i-12:0/19:0) (SMP36487); De Novo Triacylglycerol Biosynthesis TG(22:0/i-12:0/20:0) (SMP36488); De Novo Triacylglycerol Biosynthesis TG(22:0/i-12:0/21:0) (SMP36489); De Novo Triacylglycerol Biosynthesis TG(22:0/i-12:0/8:0) (SMP36490); De Novo Triacylglycerol Biosynthesis TG(22:0/i-12:0/a-13:0) (SMP36491); De Novo Triacylglycerol Biosynthesis TG(22:0/i-12:0/a-15:0) (SMP36492); De Novo Triacylglycerol Biosynthesis TG(22:0/i-12:0/a-17:0) (SMP36493); De Novo Triacylglycerol Biosynthesis TG(22:0/i-12:0/a-21:0) (SMP36494); De Novo Triacylglycerol Biosynthesis TG(22:0/i-12:0/a-25:0) (SMP36495); De Novo Triacylglycerol Biosynthesis TG(22:0/i-12:0/i-12:0) (SMP36496); De Novo Triacylglycerol Biosynthesis TG(22:0/i-12:0/i-13:0) (SMP36497); De Novo Triacylglycerol Biosynthesis TG(22:0/i-12:0/i-14:0) (SMP36498); De Novo Triacylglycerol Biosynthesis TG(22:0/i-12:0/i-15:0) (SMP36499); De Novo Triacylglycerol Biosynthesis TG(22:0/i-12:0/i-16:0) (SMP36500); De Novo Triacylglycerol Biosynthesis TG(22:0/i-12:0/i-17:0) (SMP36501); De Novo Triacylglycerol Biosynthesis TG(22:0/i-12:0/i-18:0) (SMP36502); De Novo Triacylglycerol Biosynthesis TG(22:0/i-12:0/i-19:0) (SMP36503); De Novo Triacylglycerol Biosynthesis TG(22:0/i-12:0/i-20:0) (SMP36504); De Novo Triacylglycerol Biosynthesis TG(22:0/i-12:0/i-21:0) (SMP36505); De Novo Triacylglycerol Biosynthesis TG(22:0/i-12:0/i-22:0) (SMP36506); De Novo Triacylglycerol Biosynthesis TG(22:0/i-12:0/i-24:0) (SMP36507); De Novo Triacylglycerol Biosynthesis TG(22:0/i-13:0/10:0) (SMP36508); De Novo Triacylglycerol Biosynthesis TG(22:0/i-13:0/12:0) (SMP36509); De Novo Triacylglycerol Biosynthesis TG(22:0/i-13:0/13:0) (SMP36510); De Novo Triacylglycerol Biosynthesis TG(22:0/i-13:0/14:0) (SMP36511); De Novo Triacylglycerol Biosynthesis TG(22:0/i-13:0/15:0) (SMP36512); De Novo Triacylglycerol Biosynthesis TG(22:0/i-13:0/16:0) (SMP36513); De Novo Triacylglycerol Biosynthesis TG(22:0/i-13:0/17:0) (SMP36514); De Novo Triacylglycerol Biosynthesis TG(22:0/i-13:0/18:0) (SMP36515); De Novo Triacylglycerol Biosynthesis TG(22:0/i-13:0/19:0) (SMP36516); De Novo Triacylglycerol Biosynthesis TG(22:0/i-13:0/20:0) (SMP36517); De Novo Triacylglycerol Biosynthesis TG(22:0/i-13:0/21:0) (SMP36518); De Novo Triacylglycerol Biosynthesis TG(22:0/i-13:0/8:0) (SMP36519); De Novo Triacylglycerol Biosynthesis TG(22:0/i-13:0/a-13:0) (SMP36520); De Novo Triacylglycerol Biosynthesis TG(22:0/i-13:0/a-15:0) (SMP36521); De Novo Triacylglycerol Biosynthesis TG(22:0/i-13:0/a-17:0) (SMP36522); De Novo Triacylglycerol Biosynthesis TG(22:0/i-13:0/a-21:0) (SMP36523); De Novo Triacylglycerol Biosynthesis TG(22:0/i-13:0/a-25:0) (SMP36524); De Novo Triacylglycerol Biosynthesis TG(22:0/i-13:0/i-12:0) (SMP36525); De Novo Triacylglycerol Biosynthesis TG(22:0/i-13:0/i-13:0) (SMP36526); De Novo Triacylglycerol Biosynthesis TG(22:0/i-13:0/i-14:0) (SMP36527); De Novo Triacylglycerol Biosynthesis TG(22:0/i-13:0/i-15:0) (SMP36528); De Novo Triacylglycerol Biosynthesis TG(22:0/i-13:0/i-16:0) (SMP36529); De Novo Triacylglycerol Biosynthesis TG(22:0/i-13:0/i-17:0) (SMP36530); De Novo Triacylglycerol Biosynthesis TG(22:0/i-13:0/i-18:0) (SMP36531); De Novo Triacylglycerol Biosynthesis TG(22:0/i-13:0/i-19:0) (SMP36532); De Novo Triacylglycerol Biosynthesis TG(22:0/i-13:0/i-20:0) (SMP36533); De Novo Triacylglycerol Biosynthesis TG(22:0/i-13:0/i-21:0) (SMP36534); De Novo Triacylglycerol Biosynthesis TG(22:0/i-13:0/i-22:0) (SMP36535); De Novo Triacylglycerol Biosynthesis TG(22:0/i-13:0/i-24:0) (SMP36536); De Novo Triacylglycerol Biosynthesis TG(22:0/i-14:0/10:0) (SMP36537); De Novo Triacylglycerol Biosynthesis TG(22:0/i-14:0/12:0) (SMP36538); De Novo Triacylglycerol Biosynthesis TG(22:0/i-14:0/13:0) (SMP36539); De Novo Triacylglycerol Biosynthesis TG(22:0/i-14:0/14:0) (SMP36540); De Novo Triacylglycerol Biosynthesis TG(22:0/i-14:0/15:0) (SMP36541); De Novo Triacylglycerol Biosynthesis TG(22:0/i-14:0/16:0) (SMP36542); De Novo Triacylglycerol Biosynthesis TG(22:0/i-14:0/17:0) (SMP36543); De Novo Triacylglycerol Biosynthesis TG(22:0/i-14:0/18:0) (SMP36544); De Novo Triacylglycerol Biosynthesis TG(22:0/i-14:0/19:0) (SMP36545); De Novo Triacylglycerol Biosynthesis TG(22:0/i-14:0/20:0) (SMP36546); De Novo Triacylglycerol Biosynthesis TG(22:0/i-14:0/21:0) (SMP36547); De Novo Triacylglycerol Biosynthesis TG(22:0/i-14:0/8:0) (SMP36548); De Novo Triacylglycerol Biosynthesis TG(22:0/i-14:0/a-13:0) (SMP36549); De Novo Triacylglycerol Biosynthesis TG(22:0/i-14:0/a-15:0) (SMP36550); De Novo Triacylglycerol Biosynthesis TG(22:0/i-14:0/a-17:0) (SMP36551); De Novo Triacylglycerol Biosynthesis TG(22:0/i-14:0/a-21:0) (SMP36552); De Novo Triacylglycerol Biosynthesis TG(22:0/i-14:0/a-25:0) (SMP36553); De Novo Triacylglycerol Biosynthesis TG(22:0/i-14:0/i-12:0) (SMP36554); De Novo Triacylglycerol Biosynthesis TG(22:0/i-14:0/i-13:0) (SMP36555); De Novo Triacylglycerol Biosynthesis TG(22:0/i-14:0/i-14:0) (SMP36556); De Novo Triacylglycerol Biosynthesis TG(22:0/i-14:0/i-15:0) (SMP36557); De Novo Triacylglycerol Biosynthesis TG(22:0/i-14:0/i-16:0) (SMP36558); De Novo Triacylglycerol Biosynthesis TG(22:0/i-14:0/i-17:0) (SMP36559); De Novo Triacylglycerol Biosynthesis TG(22:0/i-14:0/i-18:0) (SMP36560); De Novo Triacylglycerol Biosynthesis TG(22:0/i-14:0/i-19:0) (SMP36561); De Novo Triacylglycerol Biosynthesis TG(22:0/i-14:0/i-20:0) (SMP36562); De Novo Triacylglycerol Biosynthesis TG(22:0/i-14:0/i-21:0) (SMP36563); De Novo Triacylglycerol Biosynthesis TG(22:0/i-14:0/i-22:0) (SMP36564); De Novo Triacylglycerol Biosynthesis TG(22:0/i-14:0/i-24:0) (SMP36565); De Novo Triacylglycerol Biosynthesis TG(22:0/i-15:0/10:0) (SMP36566); De Novo Triacylglycerol Biosynthesis TG(22:0/i-15:0/12:0) (SMP36567); De Novo Triacylglycerol Biosynthesis TG(22:0/i-15:0/13:0) (SMP36568); De Novo Triacylglycerol Biosynthesis TG(22:0/i-15:0/14:0) (SMP36569); De Novo Triacylglycerol Biosynthesis TG(22:0/i-15:0/15:0) (SMP36570); De Novo Triacylglycerol Biosynthesis TG(22:0/i-15:0/16:0) (SMP36571); De Novo Triacylglycerol Biosynthesis TG(22:0/i-15:0/17:0) (SMP36572); De Novo Triacylglycerol Biosynthesis TG(22:0/i-15:0/18:0) (SMP36573); De Novo Triacylglycerol Biosynthesis TG(22:0/i-15:0/19:0) (SMP36574); De Novo Triacylglycerol Biosynthesis TG(22:0/i-15:0/20:0) (SMP36575); De Novo Triacylglycerol Biosynthesis TG(22:0/i-15:0/21:0) (SMP36576); De Novo Triacylglycerol Biosynthesis TG(22:0/i-15:0/8:0) (SMP36577); De Novo Triacylglycerol Biosynthesis TG(22:0/i-15:0/a-13:0) (SMP36578); De Novo Triacylglycerol Biosynthesis TG(22:0/i-15:0/a-15:0) (SMP36579); De Novo Triacylglycerol Biosynthesis TG(22:0/i-15:0/a-17:0) (SMP36580); De Novo Triacylglycerol Biosynthesis TG(22:0/i-15:0/a-21:0) (SMP36581); De Novo Triacylglycerol Biosynthesis TG(22:0/i-15:0/a-25:0) (SMP36582); De Novo Triacylglycerol Biosynthesis TG(22:0/i-15:0/i-12:0) (SMP36583); De Novo Triacylglycerol Biosynthesis TG(22:0/i-15:0/i-13:0) (SMP36584); De Novo Triacylglycerol Biosynthesis TG(22:0/i-15:0/i-14:0) (SMP36585); De Novo Triacylglycerol Biosynthesis TG(22:0/i-15:0/i-15:0) (SMP36586); De Novo Triacylglycerol Biosynthesis TG(22:0/i-15:0/i-16:0) (SMP36587); De Novo Triacylglycerol Biosynthesis TG(22:0/i-15:0/i-17:0) (SMP36588); De Novo Triacylglycerol Biosynthesis TG(22:0/i-15:0/i-18:0) (SMP36589); De Novo Triacylglycerol Biosynthesis TG(22:0/i-15:0/i-19:0) (SMP36590); De Novo Triacylglycerol Biosynthesis TG(22:0/i-15:0/i-20:0) (SMP36591); De Novo Triacylglycerol Biosynthesis TG(22:0/i-15:0/i-21:0) (SMP36592); De Novo Triacylglycerol Biosynthesis TG(22:0/i-15:0/i-22:0) (SMP36593); De Novo Triacylglycerol Biosynthesis TG(22:0/i-15:0/i-24:0) (SMP36594); De Novo Triacylglycerol Biosynthesis TG(22:0/i-16:0/10:0) (SMP36595); De Novo Triacylglycerol Biosynthesis TG(22:0/i-16:0/12:0) (SMP36596); De Novo Triacylglycerol Biosynthesis TG(22:0/i-16:0/13:0) (SMP36597); De Novo Triacylglycerol Biosynthesis TG(22:0/i-16:0/14:0) (SMP36598); De Novo Triacylglycerol Biosynthesis TG(22:0/i-16:0/15:0) (SMP36599); De Novo Triacylglycerol Biosynthesis TG(22:0/i-16:0/16:0) (SMP36600); De Novo Triacylglycerol Biosynthesis TG(22:0/i-16:0/17:0) (SMP36601); De Novo Triacylglycerol Biosynthesis TG(22:0/i-16:0/18:0) (SMP36602); De Novo Triacylglycerol Biosynthesis TG(22:0/i-16:0/19:0) (SMP36603); De Novo Triacylglycerol Biosynthesis TG(22:0/i-16:0/20:0) (SMP36604); De Novo Triacylglycerol Biosynthesis TG(22:0/i-16:0/21:0) (SMP36605); De Novo Triacylglycerol Biosynthesis TG(22:0/i-16:0/8:0) (SMP36606); De Novo Triacylglycerol Biosynthesis TG(22:0/i-16:0/a-13:0) (SMP36607); De Novo Triacylglycerol Biosynthesis TG(22:0/i-16:0/a-15:0) (SMP36608); De Novo Triacylglycerol Biosynthesis TG(22:0/i-16:0/a-17:0) (SMP36609); De Novo Triacylglycerol Biosynthesis TG(22:0/i-16:0/a-21:0) (SMP36610); De Novo Triacylglycerol Biosynthesis TG(22:0/i-16:0/a-25:0) (SMP36611); De Novo Triacylglycerol Biosynthesis TG(22:0/i-16:0/i-12:0) (SMP36612); De Novo Triacylglycerol Biosynthesis TG(22:0/i-16:0/i-13:0) (SMP36613); De Novo Triacylglycerol Biosynthesis TG(22:0/i-16:0/i-14:0) (SMP36614); De Novo Triacylglycerol Biosynthesis TG(22:0/i-16:0/i-15:0) (SMP36615); De Novo Triacylglycerol Biosynthesis TG(22:0/i-16:0/i-16:0) (SMP36616); De Novo Triacylglycerol Biosynthesis TG(22:0/i-16:0/i-17:0) (SMP36617); De Novo Triacylglycerol Biosynthesis TG(22:0/i-16:0/i-18:0) (SMP36618); De Novo Triacylglycerol Biosynthesis TG(22:0/i-16:0/i-19:0) (SMP36619); De Novo Triacylglycerol Biosynthesis TG(22:0/i-16:0/i-20:0) (SMP36620); De Novo Triacylglycerol Biosynthesis TG(22:0/i-16:0/i-21:0) (SMP36621); De Novo Triacylglycerol Biosynthesis TG(22:0/i-16:0/i-22:0) (SMP36622); De Novo Triacylglycerol Biosynthesis TG(22:0/i-16:0/i-24:0) (SMP36623); De Novo Triacylglycerol Biosynthesis TG(22:0/i-17:0/10:0) (SMP36624); De Novo Triacylglycerol Biosynthesis TG(22:0/i-17:0/12:0) (SMP36625); De Novo Triacylglycerol Biosynthesis TG(22:0/i-17:0/13:0) (SMP36626); De Novo Triacylglycerol Biosynthesis TG(22:0/i-17:0/14:0) (SMP36627); De Novo Triacylglycerol Biosynthesis TG(22:0/i-17:0/15:0) (SMP36628); De Novo Triacylglycerol Biosynthesis TG(22:0/i-17:0/16:0) (SMP36629); De Novo Triacylglycerol Biosynthesis TG(22:0/i-17:0/17:0) (SMP36630); De Novo Triacylglycerol Biosynthesis TG(22:0/i-17:0/18:0) (SMP36631); De Novo Triacylglycerol Biosynthesis TG(22:0/i-17:0/19:0) (SMP36632); De Novo Triacylglycerol Biosynthesis TG(22:0/i-17:0/20:0) (SMP36633); De Novo Triacylglycerol Biosynthesis TG(22:0/i-17:0/21:0) (SMP36634); De Novo Triacylglycerol Biosynthesis TG(22:0/i-17:0/8:0) (SMP36635); De Novo Triacylglycerol Biosynthesis TG(22:0/i-17:0/a-13:0) (SMP36636); De Novo Triacylglycerol Biosynthesis TG(22:0/i-17:0/a-15:0) (SMP36637); De Novo Triacylglycerol Biosynthesis TG(22:0/i-17:0/a-17:0) (SMP36638); De Novo Triacylglycerol Biosynthesis TG(22:0/i-17:0/a-21:0) (SMP36639); De Novo Triacylglycerol Biosynthesis TG(22:0/i-17:0/a-25:0) (SMP36640); De Novo Triacylglycerol Biosynthesis TG(22:0/i-17:0/i-12:0) (SMP36641); De Novo Triacylglycerol Biosynthesis TG(22:0/i-17:0/i-13:0) (SMP36642); De Novo Triacylglycerol Biosynthesis TG(22:0/i-17:0/i-14:0) (SMP36643); De Novo Triacylglycerol Biosynthesis TG(22:0/i-17:0/i-15:0) (SMP36644); De Novo Triacylglycerol Biosynthesis TG(22:0/i-17:0/i-16:0) (SMP36645); De Novo Triacylglycerol Biosynthesis TG(22:0/i-17:0/i-17:0) (SMP36646); De Novo Triacylglycerol Biosynthesis TG(22:0/i-17:0/i-18:0) (SMP36647); De Novo Triacylglycerol Biosynthesis TG(22:0/i-17:0/i-19:0) (SMP36648); De Novo Triacylglycerol Biosynthesis TG(22:0/i-17:0/i-20:0) (SMP36649); De Novo Triacylglycerol Biosynthesis TG(22:0/i-17:0/i-21:0) (SMP36650); De Novo Triacylglycerol Biosynthesis TG(22:0/i-17:0/i-22:0) (SMP36651); De Novo Triacylglycerol Biosynthesis TG(22:0/i-17:0/i-24:0) (SMP36652); De Novo Triacylglycerol Biosynthesis TG(22:0/i-18:0/10:0) (SMP36653); De Novo Triacylglycerol Biosynthesis TG(22:0/i-18:0/12:0) (SMP36654); De Novo Triacylglycerol Biosynthesis TG(22:0/i-18:0/13:0) (SMP36655); De Novo Triacylglycerol Biosynthesis TG(22:0/i-18:0/14:0) (SMP36656); De Novo Triacylglycerol Biosynthesis TG(22:0/i-18:0/15:0) (SMP36657); De Novo Triacylglycerol Biosynthesis TG(22:0/i-18:0/16:0) (SMP36658); De Novo Triacylglycerol Biosynthesis TG(22:0/i-18:0/17:0) (SMP36659); De Novo Triacylglycerol Biosynthesis TG(22:0/i-18:0/18:0) (SMP36660); De Novo Triacylglycerol Biosynthesis TG(22:0/i-18:0/19:0) (SMP36661); De Novo Triacylglycerol Biosynthesis TG(22:0/i-18:0/20:0) (SMP36662); De Novo Triacylglycerol Biosynthesis TG(22:0/i-18:0/21:0) (SMP36663); De Novo Triacylglycerol Biosynthesis TG(22:0/i-18:0/8:0) (SMP36664); De Novo Triacylglycerol Biosynthesis TG(22:0/i-18:0/a-13:0) (SMP36665); De Novo Triacylglycerol Biosynthesis TG(22:0/i-18:0/a-15:0) (SMP36666); De Novo Triacylglycerol Biosynthesis TG(22:0/i-18:0/a-17:0) (SMP36667); De Novo Triacylglycerol Biosynthesis TG(22:0/i-18:0/a-21:0) (SMP36668); De Novo Triacylglycerol Biosynthesis TG(22:0/i-18:0/a-25:0) (SMP36669); De Novo Triacylglycerol Biosynthesis TG(22:0/i-18:0/i-12:0) (SMP36670); De Novo Triacylglycerol Biosynthesis TG(22:0/i-18:0/i-13:0) (SMP36671); De Novo Triacylglycerol Biosynthesis TG(22:0/i-18:0/i-14:0) (SMP36672); De Novo Triacylglycerol Biosynthesis TG(22:0/i-18:0/i-15:0) (SMP36673); De Novo Triacylglycerol Biosynthesis TG(22:0/i-18:0/i-16:0) (SMP36674); De Novo Triacylglycerol Biosynthesis TG(22:0/i-18:0/i-17:0) (SMP36675); De Novo Triacylglycerol Biosynthesis TG(22:0/i-18:0/i-18:0) (SMP36676); De Novo Triacylglycerol Biosynthesis TG(22:0/i-18:0/i-19:0) (SMP36677); De Novo Triacylglycerol Biosynthesis TG(22:0/i-18:0/i-20:0) (SMP36678); De Novo Triacylglycerol Biosynthesis TG(22:0/i-18:0/i-21:0) (SMP36679); De Novo Triacylglycerol Biosynthesis TG(22:0/i-18:0/i-22:0) (SMP36680); De Novo Triacylglycerol Biosynthesis TG(22:0/i-18:0/i-24:0) (SMP36681); De Novo Triacylglycerol Biosynthesis TG(22:0/i-19:0/10:0) (SMP36682); De Novo Triacylglycerol Biosynthesis TG(22:0/i-19:0/12:0) (SMP36683); De Novo Triacylglycerol Biosynthesis TG(22:0/i-19:0/13:0) (SMP36684); De Novo Triacylglycerol Biosynthesis TG(22:0/i-19:0/14:0) (SMP36685); De Novo Triacylglycerol Biosynthesis TG(22:0/i-19:0/15:0) (SMP36686); De Novo Triacylglycerol Biosynthesis TG(22:0/i-19:0/16:0) (SMP36687); De Novo Triacylglycerol Biosynthesis TG(22:0/i-19:0/17:0) (SMP36688); De Novo Triacylglycerol Biosynthesis TG(22:0/i-19:0/18:0) (SMP36689); De Novo Triacylglycerol Biosynthesis TG(22:0/i-19:0/19:0) (SMP36690); De Novo Triacylglycerol Biosynthesis TG(22:0/i-19:0/20:0) (SMP36691); De Novo Triacylglycerol Biosynthesis TG(22:0/i-19:0/21:0) (SMP36692); De Novo Triacylglycerol Biosynthesis TG(22:0/i-19:0/8:0) (SMP36693); De Novo Triacylglycerol Biosynthesis TG(22:0/i-19:0/a-13:0) (SMP36694); De Novo Triacylglycerol Biosynthesis TG(22:0/i-19:0/a-15:0) (SMP36695); De Novo Triacylglycerol Biosynthesis TG(22:0/i-19:0/a-17:0) (SMP36696); De Novo Triacylglycerol Biosynthesis TG(22:0/i-19:0/a-21:0) (SMP36697); De Novo Triacylglycerol Biosynthesis TG(22:0/i-19:0/a-25:0) (SMP36698); De Novo Triacylglycerol Biosynthesis TG(22:0/i-19:0/i-12:0) (SMP36699); De Novo Triacylglycerol Biosynthesis TG(22:0/i-19:0/i-13:0) (SMP36700); De Novo Triacylglycerol Biosynthesis TG(22:0/i-19:0/i-14:0) (SMP36701); De Novo Triacylglycerol Biosynthesis TG(22:0/i-19:0/i-15:0) (SMP36702); De Novo Triacylglycerol Biosynthesis TG(22:0/i-19:0/i-16:0) (SMP36703); De Novo Triacylglycerol Biosynthesis TG(22:0/i-19:0/i-17:0) (SMP36704); De Novo Triacylglycerol Biosynthesis TG(22:0/i-19:0/i-18:0) (SMP36705); De Novo Triacylglycerol Biosynthesis TG(22:0/i-19:0/i-19:0) (SMP36706); De Novo Triacylglycerol Biosynthesis TG(22:0/i-19:0/i-20:0) (SMP36707); De Novo Triacylglycerol Biosynthesis TG(22:0/i-19:0/i-21:0) (SMP36708); De Novo Triacylglycerol Biosynthesis TG(22:0/i-19:0/i-22:0) (SMP36709); De Novo Triacylglycerol Biosynthesis TG(22:0/i-19:0/i-24:0) (SMP36710); De Novo Triacylglycerol Biosynthesis TG(22:0/i-20:0/10:0) (SMP36711); De Novo Triacylglycerol Biosynthesis TG(22:0/i-20:0/12:0) (SMP36712); De Novo Triacylglycerol Biosynthesis TG(22:0/i-20:0/13:0) (SMP36713); De Novo Triacylglycerol Biosynthesis TG(22:0/i-20:0/14:0) (SMP36714); De Novo Triacylglycerol Biosynthesis TG(22:0/i-20:0/15:0) (SMP36715); De Novo Triacylglycerol Biosynthesis TG(22:0/i-20:0/16:0) (SMP36716); De Novo Triacylglycerol Biosynthesis TG(22:0/i-20:0/17:0) (SMP36717); De Novo Triacylglycerol Biosynthesis TG(22:0/i-20:0/18:0) (SMP36718); De Novo Triacylglycerol Biosynthesis TG(22:0/i-20:0/19:0) (SMP36719); De Novo Triacylglycerol Biosynthesis TG(22:0/i-20:0/20:0) (SMP36720); De Novo Triacylglycerol Biosynthesis TG(22:0/i-20:0/21:0) (SMP36721); De Novo Triacylglycerol Biosynthesis TG(22:0/i-20:0/8:0) (SMP36722); De Novo Triacylglycerol Biosynthesis TG(22:0/i-20:0/a-13:0) (SMP36723)